Pathway: One carbon pool by folate - Blochmannia endosymbiont of Camponotus modoc
KEGG pathway bem00670
Organism: Blochmannia endosymbiont of Camponotus modoc (Prokaryotes > Bacteria > Enterobacteria > Blochmanniella)
The steps and any description are KEGG's general ones. This genome's genes are matched to them by orthology.
Class: Metabolism > Metabolism of cofactors and vitamins

## C1-unit interconversion, prokaryotes (module M00140, partly present)
1. Tetrahydrofolate <=> 5,10-Methylenetetrahydrofolate. 5,10-Methylenetetrahydrofolate + Glycine + H2O <=> Tetrahydrofolate + L-Serine (R00945, EC 2.1.2.1). Catalysed by glycine hydroxymethyltransferase: M9396_02990.
2. 5,10-Methylenetetrahydrofolate <=> 5,10-Methenyltetrahydrofolate. 5,10-Methylenetetrahydrofolate + NADP+ <=> 5,10-Methenyltetrahydrofolate + NADPH (R01220, EC 1.5.1.5). Catalysed by methylenetetrahydrofolate dehydrogenase (NADP+) / methenyltetrahydrofolate cyclohydrolase: folD (M9396_00895).
3. 5,10-Methenyltetrahydrofolate <=> 10-Formyltetrahydrofolate. 5,10-Methenyltetrahydrofolate + H2O <=> 10-Formyltetrahydrofolate + H+ (R01655, EC 3.5.4.9). Catalysed by methylenetetrahydrofolate dehydrogenase (NADP+) / methenyltetrahydrofolate cyclohydrolase: folD.
4. 10-Formyltetrahydrofolate <=> Tetrahydrofolate. Reaction R00943. No gene is listed for this step.

## Further reactions
L-Methionine => S-Adenosyl-L-methionine. Orthophosphate + Diphosphate + S-Adenosyl-L-methionine <=> ATP + L-Methionine + H2O (R00177, EC 2.5.1.6). Catalysed by S-adenosylmethionine synthetase: metK (M9396_01170).
Dihydrofolate <=> Tetrahydrofolate. Tetrahydrofolate + NAD+ <=> Dihydrofolate + NADH + H+ (R00936, EC 1.5.1.3). Catalysed by dihydrofolate reductase: folA (M9396_01825).
Dihydrofolate <=> Tetrahydrofolate. Tetrahydrofolate + NADP+ <=> Dihydrofolate + NADPH + H+ (R00939, EC 1.5.1.3). Catalysed by dihydrofolate reductase: folA.
5,10-Methylenetetrahydrofolate => 5-Methyltetrahydrofolate. 5-Methyltetrahydrofolate + NAD+ <=> 5,10-Methylenetetrahydrofolate + NADH + H+ (R07168, EC 1.5.1.54). Catalysed by methylenetetrahydrofolate reductase (NADH): metF (M9396_02655).
Folinic acid => 5,10-Methenyltetrahydrofolate. ATP + Folinic acid + H+ <=> ADP + Orthophosphate + 5,10-Methenyltetrahydrofolate (R02301, EC 6.3.3.2). Catalysed by 5-formyltetrahydrofolate cyclo-ligase: M9396_01145.
10-Formyltetrahydrofolate <=> Tetrahydrofolate. 10-Formyltetrahydrofolate + 1-(5'-Phosphoribosyl)-5-amino-4-imidazolecarboxamide <=> Tetrahydrofolate + 1-(5'-Phosphoribosyl)-5-formamido-4-imidazolecarboxamide (R04560, EC 2.1.2.3). Catalysed by phosphoribosylaminoimidazolecarboxamide formyltransferase / IMP cyclohydrolase: purH (M9396_02895).
Folate => Tetrahydrofolate. Tetrahydrofolate + 2 NAD+ <=> Folate + 2 NADH + 2 H+ (R00937, EC 1.5.1.3). Catalysed by dihydrofolate reductase: folA.
Folate => Tetrahydrofolate. Tetrahydrofolate + 2 NADP+ <=> Folate + 2 NADPH + 2 H+ (R00940, EC 1.5.1.3). Catalysed by dihydrofolate reductase: folA.
Folate <=> Dihydrofolate. Dihydrofolate + NAD+ <=> Folate + NADH + H+ (R02235, EC 1.5.1.3). Catalysed by dihydrofolate reductase: folA.
Folate <=> Dihydrofolate. Dihydrofolate + NADP+ <=> Folate + NADPH + H+ (R02236, EC 1.5.1.3). Catalysed by dihydrofolate reductase: folA.

## Other genes on the map
lpdA (M9396_01685): dihydrolipoyl dehydrogenase [K00382; EC 1.8.1.4]
